Cardiolipin Biosynthesis CL(a-13:0/i-12:0/i-14:0/i-14:0) (SMP0045408, PW046314)

Organism: Homo sapiens
Category: Disease

Steps:
1. NADH + Dihydroxyacetone phosphate + Hydrogen Ion => NAD + Glycerol 3-phosphate; catalyst: Glycerol-3-phosphate dehydrogenase [NAD(+)], cytoplasmic (GPD1)
2. Anteisotridecanoyl-CoA + Glycerol 3-phosphate => Coenzyme A + LPA(a-13:0/0:0); catalyst: Glycerol-3-phosphate acyltransferase 1, mitochondrial (GPAM)
3. Isododecanoyl-CoA + LPA(a-13:0/0:0) => Coenzyme A + PA(a-13:0/i-12:0); catalyst: 1-acyl-sn-glycerol-3-phosphate acyltransferase epsilon (AGPAT5)
4. PA(a-13:0/i-12:0) + Cytidine triphosphate => CDP-DG(a-13:0/i-12:0) + Pyrophosphate; catalyst: Phosphatidate cytidylyltransferase 2 (CDS2); EC 2.7.7.41
5. CDP-DG(a-13:0/i-12:0) + Glycerol 3-phosphate => Cytidine monophosphate + PGP(a-13:0/i-12:0); catalyst: CDP-diacylglycerol--glycerol-3-phosphate 3-phosphatidyltransferase, mitochondrial (PGS1); EC 2.7.8.5
6. Water + PGP(a-13:0/i-12:0) => PG(a-13:0/i-12:0) + Phosphate; catalyst: Phosphatidylglycerophosphatase and protein-tyrosine phosphatase 1 (PTPMT1)
7. CDP-DG(i-14:0/i-14:0) + PG(a-13:0/i-12:0) => Cytidine monophosphate + CL(a-13:0/i-12:0/i-14:0/i-14:0); catalyst: Cardiolipin synthase (CRLS1)

Linked pathways:
Glycolysis via Dihydroxyacetone phosphate

Proteins:
Phosphatidate cytidylyltransferase 2 (CDS2, O95674); Cardiolipin synthase (CRLS1, Q9UJA2); CDP-diacylglycerol--glycerol-3-phosphate 3-phosphatidyltransferase, mitochondrial (PGS1, Q32NB8); Glycerol-3-phosphate acyltransferase 1, mitochondrial (GPAM, Q9HCL2); Glycerol-3-phosphate dehydrogenase [NAD(+)], cytoplasmic (GPD1, P21695); Phosphatidylglycerophosphatase and protein-tyrosine phosphatase 1 (PTPMT1, Q8WUK0); 1-acyl-sn-glycerol-3-phosphate acyltransferase epsilon (AGPAT5, Q9NUQ2)

Metabolites:
Anteisotridecanoyl-CoA; CDP-DG(a-13:0/i-12:0); CDP-DG(i-14:0/i-14:0); CL(a-13:0/i-12:0/i-14:0/i-14:0); Coenzyme A; Cytidine monophosphate; Cytidine triphosphate; Dihydroxyacetone phosphate; Glycerol 3-phosphate; Hydrogen Ion; Isododecanoyl-CoA; LPA(a-13:0/0:0); NAD; NADH; PA(a-13:0/i-12:0); PG(a-13:0/i-12:0); PGP(a-13:0/i-12:0); Phosphate; Pyrophosphate; Water

Summary:
Cardiolipin (CL) is an important component of the inner mitochondrial membrane where it constitutes about 20% of the total lipid composition. It is essential for the optimal function of numerous enzymes that are involved in mitochondrial energy metabolism. (Wikipedia) Cardiolipin biosynthesis occurs mainly in the mitochondria, but there also exists an alternative synthesis route for CDP-diacylglycerol that takes place in the endoplasmic reticulum. This second route may supplement this pathway. All membrane-localized enzymes are coloured dark green in the image. First, dihydroxyacetone phosphate (or glycerone phosphate) from glycolysis is used by the cytosolic enzyme glycerol-3-phosphate dehydrogenase [NAD(+)] to synthesize sn-glycerol 3-phosphate. Second, the mitochondrial outer membrane enzyme glycerol-3-phosphate acyltransferase esterifies an acyl-group to the sn-1 position of sn-glycerol 3-phosphate to form 1-acyl-sn-glycerol 3-phosphate (lysophosphatidic acid or LPA). Third, the enzyme 1-acyl-sn-glycerol-3-phosphate acyltransferase converts LPA into phosphatidic acid (PA or 1,2-diacyl-sn-glycerol 3-phosphate) by esterifying an acyl-group to the sn-2 position of the glycerol backbone. PA is then transferred to the inner mitochondrial membrane to continue cardiolipin synthesis. Fourth, magnesium-dependent phosphatidate cytidylyltransferase catalyzes the conversion of PA into CDP-diacylglycerol. Fifth, CDP-diacylglycerol--glycerol-3-phosphate 3-phosphatidyltransferase synthesizes phosphatidylglycerophosphate (PGP). Sixth, phosphatidylglycerophosphatase and protein-tyrosine phosphatase dephosphorylates PGP to form phosphatidylglycerol (PG). Last, cardiolipin synthase catalyzes the synthesis of cardiolipin by transferring a phosphatidyl group from a second CDP-diacylglycerol to PG. It requires a divalent metal cation cofactor. Newly synthesized cardiolipins undergo remodeling, a process carried out by the enzyme tafazzin. A mutated tafazzin gene disrupts this post-synthetic remodeling and causes Barth syndrome (BTHS), an X-linked human disease (PMID: 16973164). BTHS patients seem to lack acyl specificity and consequently, many potential cardiolipin species can exist (PMID: 16226238).

References:
PMID 16678169, PMID 21173190, PMID 22409430, PMID 18238778, PMID 16460752, PMID 24549054, PMID 7772607, PMID 14702039, PMID 17974005